blankName (saracardoso/Metabolic_Models): Drug metabolism (part 2 of 4)
Organism: Homo sapiens
572 reactions and 55 genes.

reaction | equation | compartment | EC | gene rule | PMID
MAR12914: 6CSMVitr | 6'-beta-carboxy-simvastatin-lactone form [cytosol] => 6'-beta-carboxy-simvastatin-lactone form [endoplasmic reticulum] | several | - | - | - Closed in the default model.
MAR12917: 6HMSMVitr | 6'-beta-hydroxy-methyl-simvastatin-lactone form [cytosol] => 6'-beta-hydroxy-methyl-simvastatin-lactone form [endoplasmic reticulum] | several | - | - | - Closed in the default model.
MAR12921: 6OHFVSitr | 6-hydroxy-fluvastatin [cytosol] => 6-hydroxy-fluvastatin [endoplasmic reticulum] | several | - | - | - Closed in the default model.
MAR12922: 6OHFVSGLUitr | 6-hydroxy-fluvastatin-glucuronide [cytosol] => 6-hydroxy-fluvastatin-glucuronide [endoplasmic reticulum] | several | - | - | - Closed in the default model.
MAR12929: AM1ACCSitr | AM1Ac (cyclosporine) [cytosol] => AM1Ac (cyclosporine) [endoplasmic reticulum] | several | - | - | - Closed in the default model.
MAR12933: AM1CGLCitr | AM1c-glucuronide (cyclosporine) [cytosol] => AM1c-glucuronide (cyclosporine) [endoplasmic reticulum] | several | - | - | - Closed in the default model.
MAR12937: CARIBUPGLU_Sitr | S-carboxy ibuprofen glucuronide [cytosol] => S-carboxy ibuprofen glucuronide [endoplasmic reticulum] | several | - | - | - Closed in the default model.
MAR12942: CRVSM31itr | cerivastatin-M31 [cytosol] => cerivastatin-M31 [endoplasmic reticulum] | several | - | - | - Closed in the default model.
MAR12944: DEOXFVSitx | deoxy-fluvastatin-dinor [cytosol] => deoxy-fluvastatin-dinor [peroxisome] | several | - | - | - Closed in the default model.
MAR12945: DESFVSitr | N-desisopropyl-fluvastatin [cytosol] => N-desisopropyl-fluvastatin [endoplasmic reticulum] | several | - | - | - Closed in the default model.
MAR12947: EPOXTACitr | 31-O-Desmethyl,19-Hydroxy,37, 39-Epoxy-tacrolimus [cytosol] => 31-O-Desmethyl,19-Hydroxy,37, 39-Epoxy-tacrolimus [endoplasmic reticulum] | several | - | - | - Closed in the default model.
MAR12950: FVSTETitr | des-isopropyl-dihydro-fluvastatin-tetranor [cytosol] => des-isopropyl-dihydro-fluvastatin-tetranor [endoplasmic reticulum] | several | - | - | - Closed in the default model.
MAR12721: glucuronidation of des-isopropyl-dihydro-fluvastatin-tetranor | UDP-glucuronate + des-isopropyl-dihydro-fluvastatin-tetranor => H+ + UDP + des-isopropyl-dihydro-fluvastatin-tetranor-glucuronide | endoplasmic reticulum | - | - | 8104114 Closed in the default model.
MAR12951: FVSTETGLUitr | des-isopropyl-dihydro-fluvastatin-tetranor-glucuronide [cytosol] => des-isopropyl-dihydro-fluvastatin-tetranor-glucuronide [endoplasmic reticulum] | several | - | - | - Closed in the default model.
MAR12952: GLC3MEACPitr | glucuronide-conjugate of 3-methoxy-acetaminophen [cytosol] => glucuronide-conjugate of 3-methoxy-acetaminophen [endoplasmic reticulum] | several | - | - | - Closed in the default model.
MAR12954: GTACMPitr | glucuronide-thiomethyl-acetaminophen conjugate [cytosol] => glucuronide-thiomethyl-acetaminophen conjugate [endoplasmic reticulum] | several | - | - | - Closed in the default model.
MAR12958: LSTN1GLUCitr | Losartan-N1-glucuronide [cytosol] => Losartan-N1-glucuronide [endoplasmic reticulum] | several | - | - | - Closed in the default model.
MAR12960: LSTNM1itr | Losartan-M1 [cytosol] => Losartan-M1 [endoplasmic reticulum] | several | - | - | - Closed in the default model.
MAR12961: LSTNM2itr | Losartan-M2 [cytosol] => Losartan-M2 [endoplasmic reticulum] | several | - | - | - Closed in the default model.
MAR12962: LSTNM4itr | Losartan-M4 (glucuronide derivative) [cytosol] => Losartan-M4 (glucuronide derivative) [endoplasmic reticulum] | several | - | - | - Closed in the default model.
MAR12963: LSTNM5itr | Losartan-M5 [cytosol] => Losartan-M5 [endoplasmic reticulum] | several | - | - | - Closed in the default model.
MAR12970: NDERSVitr | N-desmethyl-rosuvastatin [cytosol] => N-desmethyl-rosuvastatin [endoplasmic reticulum] | several | - | - | - Closed in the default model.
MAR12978: PTVSTM3itr | pitavastatin-M3 [cytosol] => pitavastatin-M3 [endoplasmic reticulum] | several | - | - | - Closed in the default model.
MAR12981: RSVLACitr | rosuvastatin-5S-lactone [cytosol] => rosuvastatin-5S-lactone [endoplasmic reticulum] | several | - | - | - Closed in the default model.
MAR12988: TMDM3itr | Torasemide-M3 [cytosol] => Torasemide-M3 [endoplasmic reticulum] | several | - | - | - Closed in the default model.
MAR12989: TMDM5itr | Torasemide-M5 [cytosol] => Torasemide-M5 [endoplasmic reticulum] | several | - | - | - Closed in the default model.
MAR12990: TSACMGLUCitr | thiomethyl-sulphoxide-acetaminophen-glucuronide [cytosol] => thiomethyl-sulphoxide-acetaminophen-glucuronide [endoplasmic reticulum] | several | - | - | - Closed in the default model.
MAR13002: H2O2itr | H2O2 [endoplasmic reticulum] <=> H2O2 [cytosol] | several | - | - | -
MAR13003: UDPRIBc | H2O + NAD+ + UDP-glucuronate => CO2 + NADH + udp-ribose | cytosol | - | - | - Closed in the default model.
MAR13005: PAPSitr | PAPS [endoplasmic reticulum] => PAPS [cytosol] | several | - | - | - Closed in the default model.
MAR12468: sulphation of acetaminophen in hepatocytes | PAPS + acetaminophen/paracetamol => H+ + PAP + sulphate-conjugate-acetaminophen | cytosol | 2.8.2.1 | SULT1A1 | 2088871, 11535246, 9194521, 11215692
MAR12850: efflux of acetaminophen-sulphate into hepatic vein | ATP [cytosol] + H2O [cytosol] + sulphate-conjugate-acetaminophen [cytosol] => ADP [cytosol] + H+ [cytosol] + Pi [cytosol] + sulphate-conjugate-acetaminophen [extracellular] | several | - | ABCC3 or ABCC4 | 17640958
MAR12552: conjugation of cyclosporine with sulphate for excretion in hepatocytes | PAPS + cyclosporine => H+ + PAP + cyclosporine-sulphate | cytosol | - | - | 8361996 Closed in the default model.
MAR12553: efflux of cyclosporine-sulphate into bile | ATP [cytosol] + H2O [cytosol] + cyclosporine-sulphate [cytosol] => ADP [cytosol] + H+ [cytosol] + Pi [cytosol] + cyclosporine-sulphate [extracellular] | several | - | - | 8361996, 8595701, 3276417, 1788988 Closed in the default model.
MAR12554: efflux of cyclosporine-sulphate into hepatic vein | cyclosporine-sulphate [cytosol] => cyclosporine-sulphate [extracellular] | several | - | - | 8361996, 8595701, 3276417, 1788988 Closed in the default model.
MAR12848: sulphation of thiomethyl-acetaminophen conjugate in hepatocytes | PAPS + thiomethyl-conjugate-acetaminophen => H+ + PAP + sulphate-conjugate of thiomethyl-acetaminophen | cytosol | - | - | 1026559 Closed in the default model.
MAR12849: efflux of sulphate-thiomethyl-acetaminophen conjugate into hepatic vein | ATP [cytosol] + H2O [cytosol] + sulphate-conjugate of thiomethyl-acetaminophen [cytosol] => ADP [cytosol] + H+ [cytosol] + Pi [cytosol] + sulphate-conjugate of thiomethyl-acetaminophen [extracellular] | several | - | - | 1026559, 11215692 Closed in the default model.
MAR12874: sulphation of thiomethyl-sulphoxide-conjugate of acetaminophen in hepatocytes | PAPS + thiomethyl-sulphoxide-conjugate-acetaminophen => H+ + PAP + thiomethyl-sulphoxide-acetaminophen-sulphate | cytosol | - | - | 1026559 Closed in the default model.
MAR12875: efflux of thiomethyl-sulphoxide-acetaminophen-sulphate into hepatic vein | ATP [cytosol] + H2O [cytosol] + thiomethyl-sulphoxide-acetaminophen-sulphate [cytosol] => ADP [cytosol] + H+ [cytosol] + Pi [cytosol] + thiomethyl-sulphoxide-acetaminophen-sulphate [extracellular] | several | - | - | 1026559, 11215692 Closed in the default model.
MAR12308: oxidation of tacrolimus in hepatocytes | H+ + NADPH + O2 + Tacrolimus => H2O + NADP+ + 12-HT or M-VI, 12-hydroxy tacrolimus | endoplasmic reticulum | 1.14.13.-, 1.14.14.1 | CYP3A5 or CYP3A4 | 16501005, 12190331, 7536652, 1382896, 17965516 Closed in the default model.
MAR12876: 12HTACRitr | 12-HT or M-VI, 12-hydroxy tacrolimus [endoplasmic reticulum] => 12-HT or M-VI, 12-hydroxy tacrolimus [cytosol] | several | - | - | - Closed in the default model.
MAR12309: efflux of 12-hydroxy tacrolimus into intestinal lumen by ABC transporter | ATP [cytosol] + H2O [cytosol] + 12-HT or M-VI, 12-hydroxy tacrolimus [cytosol] => ADP [cytosol] + H+ [cytosol] + Pi [cytosol] + 12-HT or M-VI, 12-hydroxy tacrolimus [extracellular] | several | - | - | 12190331 Closed in the default model.
MAR12310: exit of 12-hydroxy tacrolimus into portal blood | 12-HT or M-VI, 12-hydroxy tacrolimus [cytosol] => 12-HT or M-VI, 12-hydroxy tacrolimus [extracellular] | several | - | - | 12676880, 8732283, 12676880 Closed in the default model.
MAR12311: demethylation of 13-O-desmethyl-tacrolimus to 13,31-O-Didesmethyl-tacrolimus in hepatocytes | H+ + SAH + 13-O-desmethyl tacrolimus, 13-DMT or M-I => SAM + 13,31-O-Didesmethyl-tacrolimus | endoplasmic reticulum | - | - | 12190331, 7536652, 17965516 Closed in the default model.
MAR12877: 13HTACRitr | 13,31-O-Didesmethyl-tacrolimus [endoplasmic reticulum] => 13,31-O-Didesmethyl-tacrolimus [cytosol] | several | - | - | - Closed in the default model.
MAR12313: efflux of 13,31-O-Didesmethyl-tacrolimus into bile | ATP [cytosol] + H2O [cytosol] + 13,31-O-Didesmethyl-tacrolimus [cytosol] => ADP [cytosol] + H+ [cytosol] + Pi [cytosol] + 13,31-O-Didesmethyl-tacrolimus [extracellular] | several | - | - | 10348790, 17965516, 12190331, 7534100 Closed in the default model.
MAR12314: exit of 13,31-O-Didesmethyl-tacrolimus into hepatic vein | 13,31-O-Didesmethyl-tacrolimus [cytosol] => 13,31-O-Didesmethyl-tacrolimus [extracellular] | several | - | - | 10348790, 17965516, 12190331, 7534100 Closed in the default model.
MAR12312: demethylation of 31-O-desmethyl-tacrolimus to 13,31-O-Didesmethyl-tacrolimus in hepatocytes | H+ + SAH + 31-DMT or M-II, 31-O-desmethyl tacrolimus => SAM + 13,31-O-Didesmethyl-tacrolimus | endoplasmic reticulum | - | - | 12190331, 7536652, 17965516 Closed in the default model.
MAR12315: demthylation of tacrolimus to 13-O-desmethyl tacrolimus in hepatocytes | H+ + SAH + Tacrolimus => SAM + 13-O-desmethyl tacrolimus, 13-DMT or M-I | endoplasmic reticulum | - | - | 16501005, 12190331, 7536652, 1382896 Closed in the default model.
MAR12322: demthylation of 13-O-desmethyl tacrolimus to 13,15-O-didesmethyl tacrolimus in hepatocytes | H+ + SAH + 13-O-desmethyl tacrolimus, 13-DMT or M-I => SAM + 13,15-O-didesmethyl tacrolimus | endoplasmic reticulum | - | - | 16501005, 12190331, 7536652, 1382896 Closed in the default model.
MAR12879: 1513TACRitr | 13,15-O-didesmethyl tacrolimus [endoplasmic reticulum] => 13,15-O-didesmethyl tacrolimus [cytosol] | several | - | - | - Closed in the default model.
MAR12323: efflux of 13,15-O-didesmethyl tacrolimus into intestinal lumen by ABC transporter | ATP [cytosol] + H2O [cytosol] + 13,15-O-didesmethyl tacrolimus [cytosol] => ADP [cytosol] + H+ [cytosol] + Pi [cytosol] + 13,15-O-didesmethyl tacrolimus [extracellular] | several | - | - | 12190331 Closed in the default model.
MAR12324: exit of 13,15-O-didesmethyl tacrolimus into portal blood | 13,15-O-didesmethyl tacrolimus [cytosol] => 13,15-O-didesmethyl tacrolimus [extracellular] | several | - | - | 12676880, 8732283, 12676880 Closed in the default model.
MAR13007: 13DMTitr | 13-O-desmethyl tacrolimus, 13-DMT or M-I [endoplasmic reticulum] => 13-O-desmethyl tacrolimus, 13-DMT or M-I [cytosol] | several | - | - | - Closed in the default model.
MAR12316: efflux of 13-O-desmethyl tacrolimus into intestinal lumen by ABC transporter | ATP [cytosol] + H2O [cytosol] + 13-O-desmethyl tacrolimus, 13-DMT or M-I [cytosol] => ADP [cytosol] + H+ [cytosol] + Pi [cytosol] + 13-O-desmethyl tacrolimus, 13-DMT or M-I [extracellular] | several | - | - | 12190331 Closed in the default model.
MAR12317: exit of 13-O-desmethyl tacrolimus into portal blood | 13-O-desmethyl tacrolimus, 13-DMT or M-I [cytosol] => 13-O-desmethyl tacrolimus, 13-DMT or M-I [extracellular] | several | - | - | 12676880, 8732283, 12676880 Closed in the default model.
MAR12318: oxidation of 4-OH-midazolam to 1,4-Dihydroxy-midazolam in hepatocytes | H+ + NADPH + O2 + 4-OH-midazolam => H2O + NADP+ + 1,4-Dihydroxy-midazolam | endoplasmic reticulum | 1.14.13.-, 1.14.14.1 | CYP3A5 or CYP3A4 | 8689807, 3196361, 8185679, 18256203, 17635335 Closed in the default model.
MAR12878: 14HMDZitr | 1,4-Dihydroxy-midazolam [endoplasmic reticulum] => 1,4-Dihydroxy-midazolam [cytosol] | several | - | - | - Closed in the default model.
MAR12320: efflux of 1,4-Dihydroxy-midazolam into hepatic vein | 1,4-Dihydroxy-midazolam [cytosol] => 1,4-Dihydroxy-midazolam [extracellular] | several | - | - | 18256203, 7199324 Closed in the default model.
MAR12319: oxidation of 1-OH-midazolam to 1,4-Dihydroxy-midazolam in hepatocytes | H+ + NADPH + O2 + 1'-OH-midazolam => H2O + NADP+ + 1,4-Dihydroxy-midazolam | endoplasmic reticulum | 1.14.13.-, 1.14.14.1 | CYP3A5 or CYP3A4 | 8689807, 3196361, 8185679, 18256203, 17635335 Closed in the default model.
MAR12321: demthylation of 15-O-desmethyl tacrolimus to 13,15-O-didesmethyl tacrolimus in hepatocytes | H+ + SAH + 15-DMT or M-III, 15-O-desmethyl tacrolimus => SAM + 13,15-O-didesmethyl tacrolimus | endoplasmic reticulum | - | - | 12190331, 7536652, 17965516 Closed in the default model.
MAR12325: demethylation of 15-O-desmethyl tacrolimus to 15, 31-O-Didesmethyl-tacrolimus in hepatocytes | H+ + SAH + 15-DMT or M-III, 15-O-desmethyl tacrolimus => SAM + 15,31-O-Didesmethyl-tacrolimus | endoplasmic reticulum | - | - | 12190331, 7536652, 17965516 Closed in the default model.
MAR12880: 1531TACRitr | 15,31-O-Didesmethyl-tacrolimus [endoplasmic reticulum] => 15,31-O-Didesmethyl-tacrolimus [cytosol] | several | - | - | - Closed in the default model.
MAR12326: efflux of 15, 31-O-Didesmethyl-tacrolimus into bile | ATP [cytosol] + H2O [cytosol] + 15,31-O-Didesmethyl-tacrolimus [cytosol] => ADP [cytosol] + H+ [cytosol] + Pi [cytosol] + 15,31-O-Didesmethyl-tacrolimus [extracellular] | several | - | - | 10348790, 17965516, 12190331, 7534100 Closed in the default model.
MAR12327: exit of 15, 31-O-Didesmethyl-tacrolimus into hepatic vein | 15,31-O-Didesmethyl-tacrolimus [cytosol] => 15,31-O-Didesmethyl-tacrolimus [extracellular] | several | - | - | 10348790, 17965516, 12190331, 7534100 Closed in the default model.
MAR12328: demethylation of 31-O-desmethyl tacrolimus to 15, 31-O-Didesmethyl-tacrolimus in hepatocytes | H+ + SAH + 31-DMT or M-II, 31-O-desmethyl tacrolimus => SAM + 15,31-O-Didesmethyl-tacrolimus | endoplasmic reticulum | - | - | 12190331, 7536652, 17965516 Closed in the default model.
MAR12329: demethylation of tacrolimus to 15-O-desmethyl tacrolimus in hepatocytes | H+ + SAH + Tacrolimus => SAM + 15-DMT or M-III, 15-O-desmethyl tacrolimus | endoplasmic reticulum | - | - | 16501005, 12190331, 7536652, 1382896 Closed in the default model.
MAR13008: 15DMTitr | 15-DMT or M-III, 15-O-desmethyl tacrolimus [endoplasmic reticulum] => 15-DMT or M-III, 15-O-desmethyl tacrolimus [cytosol] | several | - | - | - Closed in the default model.
MAR12330: efflux of 15-O-desmethyl tacrolimus into intestinal lumen by ABC transporter | ATP [cytosol] + H2O [cytosol] + 15-DMT or M-III, 15-O-desmethyl tacrolimus [cytosol] => ADP [cytosol] + H+ [cytosol] + Pi [cytosol] + 15-DMT or M-III, 15-O-desmethyl tacrolimus [extracellular] | several | - | - | 12190331 Closed in the default model.
MAR12331: exit of 15-O-desmethyl tacrolimus into portal blood | 15-DMT or M-III, 15-O-desmethyl tacrolimus [cytosol] => 15-DMT or M-III, 15-O-desmethyl tacrolimus [extracellular] | several | - | - | 12676880, 8732283, 12676880 Closed in the default model.
MAR12335: glucuronidation of 1-OH-midazolam in enterocytes | UDP-glucuronate + 1'-OH-midazolam => H+ + UDP + 1'-OH-midazolam-glucuronide | endoplasmic reticulum | - | UGT2B4 or UGT2B7 or UGT1A4 | 17998299 Closed in the default model.
MAR12883: 1HMDGLUCitr | 1'-OH-midazolam-glucuronide [endoplasmic reticulum] => 1'-OH-midazolam-glucuronide [cytosol] | several | - | - | - Closed in the default model.
MAR12337: oxidation of midazolam to 1-OH-midazolam in hepatocytes | H+ + NADPH + O2 + Midazolam => H2O + NADP+ + 1'-OH-midazolam | endoplasmic reticulum | 1.14.13.-, 1.14.14.1 | CYP3A5 or CYP3A4 | 8689807, 3196361, 8185679, 18256203, 17635335 Closed in the default model.
MAR12997: 1OHMDZitr | 1'-OH-midazolam [endoplasmic reticulum] => 1'-OH-midazolam [cytosol] | several | - | - | - Closed in the default model.
MAR12338: efflux of 1-OH-midazolam into portal blood | 1'-OH-midazolam [cytosol] => 1'-OH-midazolam [extracellular] | several | - | - | 17498391 Closed in the default model.
MAR12339: conversion of 2-hydroxy-atorvastatin-acid to its lactone form in hepatocytes | ATP + 2-hydroxy-atorvastatin-acid / ortho-hydroxy-atorvastatin acid => AMP + PPi + 2-hydroxy-atorvastatin-lactone / ortho-hydroxy-atorvastatin lactone | cytosol | - | - | 11038166, 14531725, 11950779 Closed in the default model.
MAR12343: conversion of 2-hydroxy-atorvastatin-lactone to its acid form in hepatocytes | H2O + 2-hydroxy-atorvastatin-lactone / ortho-hydroxy-atorvastatin lactone => H+ + 2-hydroxy-atorvastatin-acid / ortho-hydroxy-atorvastatin acid | cytosol | 3.1.1.2 | PON3 | 11038166, 14531725, 11950779 Closed in the default model.
MAR12344: efflux of 2-hydroxy-atorvastatin-acid into bile | ATP [cytosol] + H2O [cytosol] + 2-hydroxy-atorvastatin-acid / ortho-hydroxy-atorvastatin acid [cytosol] => ADP [cytosol] + H+ [cytosol] + Pi [cytosol] + 2-hydroxy-atorvastatin-acid / ortho-hydroxy-atorvastatin acid [extracellular] | several | - | ABCC2 or ABCB1 | 17470524, 16258024 Closed in the default model.
MAR12346: uptake of 2-hydroxy-atorvastatin-acid into hepatocytes | HCO3- [cytosol] + 2-hydroxy-atorvastatin-acid / ortho-hydroxy-atorvastatin acid [extracellular] => HCO3- [extracellular] + 2-hydroxy-atorvastatin-acid / ortho-hydroxy-atorvastatin acid [cytosol] | several | - | SLCO1B1 or SLCO2B1 | - Closed in the default model.
MAR12345: efflux of 2-hydroxy-atorvastatin-acid into portal blood | 2-hydroxy-atorvastatin-acid / ortho-hydroxy-atorvastatin acid [cytosol] => 2-hydroxy-atorvastatin-acid / ortho-hydroxy-atorvastatin acid [extracellular] | several | - | - | 14531725, 9804052, 12036392, 18720283 Closed in the default model.
MAR12350: efflux of 2-hydroxy-atorvastatin-lactone into bile | ATP [cytosol] + H2O [cytosol] + 2-hydroxy-atorvastatin-lactone / ortho-hydroxy-atorvastatin lactone [cytosol] => ADP [cytosol] + H+ [cytosol] + Pi [cytosol] + 2-hydroxy-atorvastatin-lactone / ortho-hydroxy-atorvastatin lactone [extracellular] | several | - | ABCC2 or ABCB1 | 17470524, 16258024 Closed in the default model.
MAR12352: uptake of 2-hydroxy-atorvastatin-lactone into hepatocytes | HCO3- [cytosol] + 2-hydroxy-atorvastatin-lactone / ortho-hydroxy-atorvastatin lactone [extracellular] => HCO3- [extracellular] + 2-hydroxy-atorvastatin-lactone / ortho-hydroxy-atorvastatin lactone [cytosol] | several | - | SLCO1B1 or SLCO2B1 | - Closed in the default model.
MAR12351: efflux of 2-hydroxy-atorvastatin-lactone into portal blood | 2-hydroxy-atorvastatin-lactone / ortho-hydroxy-atorvastatin lactone [cytosol] => 2-hydroxy-atorvastatin-lactone / ortho-hydroxy-atorvastatin lactone [extracellular] | several | - | - | 14531725, 9804052, 12036392, 18720283 Closed in the default model.
MAR12340: glucuronidation of 2-hydroxy-atorvastatin-acid in hepatocytes | UDP-glucuronate + 2-hydroxy-atorvastatin-acid / ortho-hydroxy-atorvastatin acid => UDP + 2-hydroxy-atorvastatin-acyl-glucuronide | endoplasmic reticulum | 2.4.1.17 | UGT1A3 or UGT1A4 | 17470524, 16258024 Closed in the default model.
MAR12884: 2HATVACIDGLUCitr | 2-hydroxy-atorvastatin-acyl-glucuronide [endoplasmic reticulum] => 2-hydroxy-atorvastatin-acyl-glucuronide [cytosol] | several | - | - | - Closed in the default model.
MAR12341: efflux of 2-hydroxy-atorvastatin-acyl-glucuronide into bile | ATP [cytosol] + H2O [cytosol] + 2-hydroxy-atorvastatin-acyl-glucuronide [cytosol] => ADP [cytosol] + H+ [cytosol] + Pi [cytosol] + 2-hydroxy-atorvastatin-acyl-glucuronide [extracellular] | several | - | ABCC2 or ABCB1 | 17470524, 16258024 Closed in the default model.
MAR12342: oxidation of atorvastatin acid to 2-hydroxy-atorvastatin-acid in hepatocytes | H+ + NADPH + O2 + atorvastatin-acid => H2O + NADP+ + 2-hydroxy-atorvastatin-acid / ortho-hydroxy-atorvastatin acid | endoplasmic reticulum | 1.14.13.-, 1.14.14.1 | CYP3A5 or CYP2C8 or CYP3A4 | 14531725, 9804052, 12036392, 15998357, 16388406, 18720283 Closed in the default model.
MAR13026: 2HATVACIDitr | 2-hydroxy-atorvastatin-acid / ortho-hydroxy-atorvastatin acid [endoplasmic reticulum] => 2-hydroxy-atorvastatin-acid / ortho-hydroxy-atorvastatin acid [cytosol] | several | - | - | - Closed in the default model.
MAR12347: glucuronidation of 2-hydroxy-atorvastatin-lactone in hepatocytes | UDP-glucuronate + 2-hydroxy-atorvastatin-lactone / ortho-hydroxy-atorvastatin lactone => H+ + UDP + 2-hydroxy-atorvastatin-lactone-glucuronide | endoplasmic reticulum | 2.4.1.17 | UGT1A3 or UGT1A4 | 17470524, 16258024 Closed in the default model.
MAR12885: 2HATVLACGLUCitr | 2-hydroxy-atorvastatin-lactone-glucuronide [endoplasmic reticulum] => 2-hydroxy-atorvastatin-lactone-glucuronide [cytosol] | several | - | - | - Closed in the default model.
MAR12348: efflux of 2-hydroxy-atorvastatin-lactone-glucuronide into bile | ATP [cytosol] + H2O [cytosol] + 2-hydroxy-atorvastatin-lactone-glucuronide [cytosol] => ADP [cytosol] + H+ [cytosol] + Pi [cytosol] + 2-hydroxy-atorvastatin-lactone-glucuronide [extracellular] | several | - | ABCC2 or ABCB1 | 17470524, 16258024 Closed in the default model.
MAR12349: oxidation of atorvastatin lactone to 2-hydroxy-atorvastatin-lactone in hepatocytes | H+ + NADPH + O2 + atorvastatin-lactone => H2O + NADP+ + 2-hydroxy-atorvastatin-lactone / ortho-hydroxy-atorvastatin lactone | endoplasmic reticulum | 1.14.13.-, 1.14.14.1 | CYP3A5 or CYP3A4 | 14531725, 9804052, 12036392, 15998357, 16388406, 18720283 Closed in the default model.
MAR12357: demethylation of tacrolimus to 31-O-desmethyl tacrolimus in hepatocytes | H+ + SAH + Tacrolimus => SAM + 31-DMT or M-II, 31-O-desmethyl tacrolimus | endoplasmic reticulum | - | - | 16501005, 12190331, 7536652, 1382896 Closed in the default model.
MAR13011: 31DMTitr | 31-DMT or M-II, 31-O-desmethyl tacrolimus [endoplasmic reticulum] => 31-DMT or M-II, 31-O-desmethyl tacrolimus [cytosol] | several | - | - | - Closed in the default model.
MAR12358: efflux of 31-O-desmethyl tacrolimus into intestinal lumen by ABC transporter | ATP [cytosol] + H2O [cytosol] + 31-DMT or M-II, 31-O-desmethyl tacrolimus [cytosol] => ADP [cytosol] + H+ [cytosol] + Pi [cytosol] + 31-DMT or M-II, 31-O-desmethyl tacrolimus [extracellular] | several | - | - | 12190331 Closed in the default model.
MAR12359: exit of 31-O-desmethyl tacrolimus into portal blood | 31-DMT or M-II, 31-O-desmethyl tacrolimus [cytosol] => 31-DMT or M-II, 31-O-desmethyl tacrolimus [extracellular] | several | - | - | 12676880, 8732283, 12676880 Closed in the default model.
MAR12360: conversion of pravastatin to 3-alpha-5-beta-dihydroxy pravastatin in entercoytes | H+ + 2 NADPH + 2 O2 + pravastatin => 2 H2O + 2 NADP+ + 3'-alpha,5'beta-dihydroxy-pravastatin / 3'-alpha5'beta6'beta-trihydroxy pravastatin | endoplasmic reticulum | 1.14.13.- | CYP3A4 | 9929499, 1680649, 9804052, 11192473 Closed in the default model.
MAR12889: 35DHPVSitr | 3'-alpha,5'beta-dihydroxy-pravastatin / 3'-alpha5'beta6'beta-trihydroxy pravastatin [endoplasmic reticulum] => 3'-alpha,5'beta-dihydroxy-pravastatin / 3'-alpha5'beta6'beta-trihydroxy pravastatin [cytosol] | several | - | - | - Closed in the default model.
MAR12361: 3-alpha-5-beta-dihydroxy pravastatin exit into portal blood | 3'-alpha,5'beta-dihydroxy-pravastatin / 3'-alpha5'beta6'beta-trihydroxy pravastatin [cytosol] => 3'-alpha,5'beta-dihydroxy-pravastatin / 3'-alpha5'beta6'beta-trihydroxy pravastatin [extracellular] | several | - | - | 11192473 Closed in the default model.
MAR12362: uptake of 3-alpha-5-beta-dihydroxy pravastatin by hepatocytes | HCO3- [cytosol] + 3'-alpha,5'beta-dihydroxy-pravastatin / 3'-alpha5'beta6'beta-trihydroxy pravastatin [extracellular] => HCO3- [extracellular] + 3'-alpha,5'beta-dihydroxy-pravastatin / 3'-alpha5'beta6'beta-trihydroxy pravastatin [cytosol] | several | - | SLCO1B1 or SLCO2B1 | 17177112 Closed in the default model.
MAR12363: formation of 3,5-dihydrodoil simvastatin | H+ + NADPH + O2 + simvastatin lactone form => NADP+ + 3',5'-dihydrodiol-simvastatin-lactone form | endoplasmic reticulum | 1.14.13.-, 1.14.14.1 | CYP2D6 or CYP3A5 or CYP2C8 or CYP3A4 | 9321523 Closed in the default model.
MAR12890: 35DSMVitr | 3',5'-dihydrodiol-simvastatin-lactone form [endoplasmic reticulum] => 3',5'-dihydrodiol-simvastatin-lactone form [cytosol] | several | - | - | - Closed in the default model.
MAR12364: efflux of 3,5-dihydrodiol-simvastatin-lactone form into bile | ATP [cytosol] + H2O [cytosol] + 3',5'-dihydrodiol-simvastatin-lactone form [cytosol] => ADP [cytosol] + H+ [cytosol] + Pi [cytosol] + 3',5'-dihydrodiol-simvastatin-lactone form [extracellular] | several | - | - | - Closed in the default model.
MAR12369: conversion of 3-hydroxy-lovastatin lactone to acid form | H2O + 3''-hydroxy-lovastatin lactone form => H+ + 3''-hydroxy-lovastatin acid form | cytosol | 3.1.1.2 | PON3 | 1929403 Closed in the default model.
MAR12370: release of 3-hydroxy-lovastatin acid form into bile | ATP [cytosol] + H2O [cytosol] + 3''-hydroxy-lovastatin acid form [cytosol] => ADP [cytosol] + H+ [cytosol] + Pi [cytosol] + 3''-hydroxy-lovastatin acid form [extracellular] | several | - | - | 1929403 Closed in the default model.
MAR12375: oxidation of pravastatin to 3-hydroxy pravastatin in hepatocytes | H+ + NADPH + O2 + pravastatin => H2O + NADP+ + 3'-S-hydroxy-pravastatin | endoplasmic reticulum | 1.14.13.-, 1.14.13.30 | CYP3A4 or CYP4F2 or CYP4F3 | 9929499, 1680649, 9804052, 11192473 Closed in the default model.
MAR12894: 3HPVSitr | 3'-S-hydroxy-pravastatin [endoplasmic reticulum] => 3'-S-hydroxy-pravastatin [cytosol] | several | - | - | - Closed in the default model.
MAR12376: efflux of 3-S-hydroxy-pravastatin into bile | ATP [cytosol] + H2O [cytosol] + 3'-S-hydroxy-pravastatin [cytosol] => ADP [cytosol] + H+ [cytosol] + Pi [cytosol] + 3'-S-hydroxy-pravastatin [extracellular] | several | - | ABCC2 or ABCB11 or ABCG2 | 16714062, 17177112 Closed in the default model.
MAR12377: 3-hydroxy pravastatin exit into portal blood | 3'-S-hydroxy-pravastatin [cytosol] <=> 3'-S-hydroxy-pravastatin [extracellular] | several | - | - | 11192473
MAR12378: uptake of 3-hydroxy pravastatin by hepatocytes | HCO3- [cytosol] + 3'-S-hydroxy-pravastatin [extracellular] => HCO3- [extracellular] + 3'-S-hydroxy-pravastatin [cytosol] | several | - | SLCO1B1 or SLCO2B1 | 17177112 Closed in the default model.
MAR12991: 3HPVSCOAhc | ATP + CoA + 3'-S-hydroxy-pravastatin => AMP + PPi + 3'-S-hydroxy-pravastatin-CoA | cytosol | - | - | -
MAR12379: conversion of 3-hydroxy simvastatin lactone to acid form | H2O + 3'-hydroxy-simvastatin-lactone form => H+ + 3'-hydroxy-simvastatin-acid form | cytosol | 3.1.1.2 | PON3 | 1976071, 9321523 Closed in the default model.
MAR12380: efflux of 3-hydroxy-simvastatin-acid form into bile | ATP [cytosol] + H2O [cytosol] + 3'-hydroxy-simvastatin-acid form [cytosol] => ADP [cytosol] + H+ [cytosol] + Pi [cytosol] + 3'-hydroxy-simvastatin-acid form [extracellular] | several | - | - | - Closed in the default model.
MAR12381: acid catalyzed rearrangement of 6-beta-hydroxy-simvastatin to 3-hydroxy simvastatin | 6'-beta-hydroxy simvastatin lactone => 3'-hydroxy-simvastatin-lactone form | endoplasmic reticulum | 1.14.13.-, 1.14.14.1 | CYP2D6 or CYP3A5 or CYP2C8 or CYP3A4 | 9321523, 9804052, 1976071, 1971563, 15998357, 9217719, 16388406 Closed in the default model.
MAR12899: 3HSMVitr | 3'-hydroxy-simvastatin-lactone form [endoplasmic reticulum] => 3'-hydroxy-simvastatin-lactone form [cytosol] | several | - | - | - Closed in the default model.
MAR12382: isomerization of pravastatin to 3-alpha-iso-pravastatin in hepatocytes | pravastatin => 3-alpha-iso-pravastatin | cytosol | - | - | 9929499, 1680649, 11192473, 9804052 Closed in the default model.
MAR12387: oxidation of acetaminophen to 3-OH-acetaminophen in hepatocytes | H+ + NADPH + O2 + acetaminophen/paracetamol => H2O + NADP+ + 3-hydroxy-acetaminophen | endoplasmic reticulum | 1.14.13.- | CYP2E1 or CYP2A6 | 11095574 Closed in the default model.
MAR12389: excretion of 4-beta-OH-gliclazide into bile | ATP [cytosol] + H2O [cytosol] + 4-beta-OH-gliclazide [cytosol] => ADP [cytosol] + H+ [cytosol] + Pi [cytosol] + 4-beta-OH-gliclazide [extracellular] | several | - | - | 1794262 Closed in the default model.
MAR12390: oxidation of gliclazide to 4-beta-OH-gliclazide in hepatocytes | H+ + NADPH + O2 + Gliclazide => H2O + NADP+ + 4-beta-OH-gliclazide | endoplasmic reticulum | - | - | 18204476, 1794262, 17517049, 8825191, 3984386 Closed in the default model.
MAR12903: 4BHGLZitr | 4-beta-OH-gliclazide [endoplasmic reticulum] => 4-beta-OH-gliclazide [cytosol] | several | - | - | - Closed in the default model.
MAR12391: excretion of 4-beta-OH-gliclazide into hepatic vein | 4-beta-OH-gliclazide [cytosol] => 4-beta-OH-gliclazide [extracellular] | several | - | - | 8825191 Closed in the default model.
MAR12392: oxidation of atorvastatin acid to 4-hydroxy-atorvastatin-acid in hepatocytes | H+ + NADPH + O2 + atorvastatin-acid => H2O + NADP+ + 4-hydroxy-atorvastatin-acid / para-hydroxy-atorvastatin acid | endoplasmic reticulum | 1.14.13.-, 1.14.14.1 | CYP3A5 or CYP2C8 or CYP3A4 | 14531725, 9804052, 12036392, 15998357, 16388406, 18720283 Closed in the default model.
MAR12904: 4HATVACIDitr | 4-hydroxy-atorvastatin-acid / para-hydroxy-atorvastatin acid [endoplasmic reticulum] => 4-hydroxy-atorvastatin-acid / para-hydroxy-atorvastatin acid [cytosol] | several | - | - | - Closed in the default model.
MAR12394: efflux of 4-hydroxy-atorvastatin-acid into bile | ATP [cytosol] + H2O [cytosol] + 4-hydroxy-atorvastatin-acid / para-hydroxy-atorvastatin acid [cytosol] => ADP [cytosol] + H+ [cytosol] + Pi [cytosol] + 4-hydroxy-atorvastatin-acid / para-hydroxy-atorvastatin acid [extracellular] | several | - | ABCC2 or ABCB1 | 17470524, 16258024 Closed in the default model.
MAR12396: uptake of 4-hydroxy-atorvastatin-acid into hepatocytes | HCO3- [cytosol] + 4-hydroxy-atorvastatin-acid / para-hydroxy-atorvastatin acid [extracellular] => HCO3- [extracellular] + 4-hydroxy-atorvastatin-acid / para-hydroxy-atorvastatin acid [cytosol] | several | - | SLCO1B1 or SLCO2B1 | - Closed in the default model.
MAR12395: efflux of 4-hydroxy-atorvastatin-acid into portal blood | 4-hydroxy-atorvastatin-acid / para-hydroxy-atorvastatin acid [cytosol] => 4-hydroxy-atorvastatin-acid / para-hydroxy-atorvastatin acid [extracellular] | several | - | - | 14531725, 9804052, 12036392, 18720283 Closed in the default model.
MAR12398: conversion of 4-hydroxy-atorvastatin-lactone to its acid form in hepatocytes | ATP + 4-hydroxy-atorvastatin-acid / para-hydroxy-atorvastatin acid => AMP + PPi + 4-hydroxy-atorvastatin-lactone / para-hydroxy-atorvastatin lactone | cytosol | - | - | 11038166, 14531725, 11950779 Closed in the default model.
MAR12393: conversion of 4-hydroxy-atorvastatin-lactone to its acid form in hepatocytes | H2O + 4-hydroxy-atorvastatin-lactone / para-hydroxy-atorvastatin lactone => H+ + 4-hydroxy-atorvastatin-acid / para-hydroxy-atorvastatin acid | cytosol | 3.1.1.2 | PON3 | 11038166, 14531725, 11950779 Closed in the default model.
MAR12399: efflux of 4-hydroxy-atorvastatin-lactone into bile | ATP [cytosol] + H2O [cytosol] + 4-hydroxy-atorvastatin-lactone / para-hydroxy-atorvastatin lactone [cytosol] => ADP [cytosol] + H+ [cytosol] + Pi [cytosol] + 4-hydroxy-atorvastatin-lactone / para-hydroxy-atorvastatin lactone [extracellular] | several | - | ABCC2 or ABCB1 | 17470524, 16258024 Closed in the default model.
MAR12401: uptake of 4-hydroxy-atorvastatin-lactone into hepatocytes | HCO3- [cytosol] + 4-hydroxy-atorvastatin-lactone / para-hydroxy-atorvastatin lactone [extracellular] => HCO3- [extracellular] + 4-hydroxy-atorvastatin-lactone / para-hydroxy-atorvastatin lactone [cytosol] | several | - | SLCO1B1 or SLCO2B1 | - Closed in the default model.
MAR12400: efflux of 4-hydroxy-atorvastatin-lactone into portal blood | 4-hydroxy-atorvastatin-lactone / para-hydroxy-atorvastatin lactone [cytosol] => 4-hydroxy-atorvastatin-lactone / para-hydroxy-atorvastatin lactone [extracellular] | several | - | - | 14531725, 9804052, 12036392, 18720283 Closed in the default model.
MAR12397: oxidation of atorvastatin lactone to 4-hydroxy-atorvastatin-lactone in hepatocytes | H+ + NADPH + O2 + atorvastatin-lactone => H2O + NADP+ + 4-hydroxy-atorvastatin-lactone / para-hydroxy-atorvastatin lactone | endoplasmic reticulum | 1.14.13.-, 1.14.14.1 | CYP3A5 or CYP3A4 | 14531725, 9804052, 12036392, 15998357, 16388406, 18720283 Closed in the default model.
MAR12905: 4HATVLACitr | 4-hydroxy-atorvastatin-lactone / para-hydroxy-atorvastatin lactone [endoplasmic reticulum] => 4-hydroxy-atorvastatin-lactone / para-hydroxy-atorvastatin lactone [cytosol] | several | - | - | - Closed in the default model.
MAR12402: efflux of 4-OH-midazolam-glucuronide into hepatic vein | 4-OH-midazolam-glucuronide [cytosol] => 4-OH-midazolam-glucuronide [extracellular] | several | - | - | 18256203, 7199324 Closed in the default model.